999898.0 (lanl/friendlyNets): cyanophycin metabolism
Organism: Peptococcaceae bacterium CEB3
4 reactions and 2 genes.
The model file names no subsystems; reactions are grouped by the subsystem or pathway that their identifiers have in BiGG, VMH, KEGG or MetaCyc, so a group may be only a fragment of its pathway.

- [L-4-(L-arginin-2-N-yl)aspartate]3 + ATP + L-Aspartate <=> cyanophycin primer-L-aspartate + ADP + Phosphate + H+ in the cytosol. rxn46365_c0 (EC 6.3.2.29), encoded by WP_047828654.1.
- ATP + L-Arginine + cyanophycin primer-L-aspartate <=> ADP + Phosphate + [L-4-(L-arginin-2-N-yl)aspartic acid]n in the cytosol. rxn46344_c0 (EC 6.3.2.30), encoded by WP_047828654.1.
- [L-4-(L-arginin-2-N-yl)aspartic acid]n + ATP + L-Aspartate <=> Cyanophycin-aspartate + ADP + Phosphate in the cytosol. CphA (ambiguous) (EC 6.3.2.29), encoded by WP_047828654.1.
- H2O + [L-4-(L-arginin-2-N-yl)aspartic acid]n <=> (2S)-2-{[(3S)-3-azaniumyl-3-carboxylatopropanoyl]amino}-5-{[azaniumyl(imino)methyl]amino}pentanoate in the cytosol. rxn42177_c0 (EC 3.4.15.6), encoded by WP_047828655.1.

Genes: WP_047828654.1, WP_047828655.1